bin59.fa_assembly.RAST.mdl (vicru93/Community-scale-metabolic-modelling-in-AD): One carbon pool by folate
Organism: an organism or community that the file does not name
6 reactions and 5 genes.
The model file names no subsystems; reactions are grouped by the subsystem or pathway that their identifiers have in BiGG, VMH, KEGG or MetaCyc, so a group may be only a fragment of its pathway.

- NADP + 5-10-Methylenetetrahydrofolate ⇌ NADPH + 5-10-Methenyltetrahydrofolate in the cytosol. 5,10-methylenetetrahydrofolate:NADP+ oxidoreductase (EC 1.5.1.5), encoded by bin59.fa_assembly.RAST.CDS.607.
- H2O + 5-10-Methenyltetrahydrofolate ⇌ H+ + 10-Formyltetrahydrofolate in the cytosol. 5,10-Methenyltetrahydrofolate 5-hydrolase(decyclizing) (EC 3.5.4.9), encoded by bin59.fa_assembly.RAST.CDS.607.
- H2O + 5-10-Methenyltetrahydrofolate ⇌ H+ + 5-Formyltetrahydrofolate in the cytosol. S-Aminomethyldihydrolipoylprotein:(6S)-tetrahydrofolate aminomethyltransferase (ammonia-forming) (EC 2.1.2.10), encoded by bin59.fa_assembly.RAST.CDS.180_mRNA and bin59.fa_assembly.RAST.CDS.140_mRNA and bin59.fa_assembly.RAST.CDS.140 and bin59.fa_assembly.RAST.CDS.180.
- NADH + H+ + 5-10-Methylenetetrahydrofolate → NAD + 5-Methyltetrahydrofolate in the cytosol. 5-methyltetrahydrofolate:NAD+ oxidoreductase (EC 1.5.1.20), no gene assigned.
- Folate + NADPH + H+ → NADP + Dihydrofolate in the cytosol. Dihydrofolate:NADP+ oxidoreductase (EC 1.5.1.3), no gene assigned.
- NADPH + H+ + Dihydrofolate → NADP + Tetrahydrofolate in the cytosol. 5,6,7,8-Tetrahydrofolate:NADP+ oxidoreductase (EC 1.5.1.3), no gene assigned.